Nitrogen metabolism in Homo sapiens
Subsystem of iBM3063 (saranicolesousa/S4WC), a genome-scale metabolic model of Homo sapiens. It holds 5 reactions and 3 genes.
The model file names no subsystems; reactions are grouped by the subsystem or pathway that their identifiers have in BiGG, VMH, KEGG or MetaCyc, so a group may be only a fragment of its pathway.

- ATP + bicarbonate + urea → ADP + H+ + phosphate + urea-1-carboxylic acid in the cytosol. urea carboxylase (EC 3.5.1.54, 6.3.4.6), encoded by ACP1. Added from model Yeast8.4.2, from metaDraft
- 3 H+ + H2O + urea-1-carboxylic acid → 2 ammonium + 2 CO2 in the cytosol. allophanate hydrolase (EC 3.5.1.54, 6.3.4.6), encoded by ACP1. Added from model Yeast8.4.2, from metaDraft
- 2 H+ + H2O + ureidoglycolic acid → 2 ammonium + CO2 + glyoxylate in the cytosol. ureidoglycolate hydrolase (EC 4.3.2.3), encoded by MLLT1. PMID 1776360. Added from model Yeast8.4.2, from metaDraft
- NADH + 2 oxygen + 2 nitric oxide → H+ + NAD + 2 nitrate in the cytosol. nitric oxide, NADH2:oxygen oxidoreductase (EC 1.14.12.17), encoded by GDI2. added after new annotation (PR #142) | MetaNetX ID curated (PR #220) | KEGG ID curated (PR #220);Added from model Yeast8.4.2, from metaDraft
- NADPH + 2 oxygen + 2 nitric oxide → H+ + NADP(+) + 2 nitrate in the cytosol. nitric oxide, NADPH2:oxygen oxidoreductase (EC 1.14.12.17), encoded by GDI2. added after new annotation (PR #142);Added from model Yeast8.4.2, from metaDraft